Pathway: Metabolic pathways - Niastella koreensis (part 7 of 8)
KEGG pathway nko01100
Organism: Niastella koreensis (Prokaryotes > Bacteria > Bacteroidota > Niastella)
Derived from the reference map by orthology, which does not show that the pathway is active here.

Further reactions:
- alpha-D-Ribose 1-phosphate <=> D-Ribose 5-phosphate (R01057, EC 5.4.2.2). Catalysed by phosphoglucomutase: Niako_2205.
- UMP <=> UTP. UTP + H2O <=> UMP + Diphosphate (R00662, EC 3.6.1.-). Catalysed by nucleoside triphosphate pyrophosphatase: Niako_1626.
- UMP <=> Uridine. UMP + H2O <=> Uridine + Orthophosphate (R00963, EC 3.1.3.5). Catalysed by 5'-nucleotidase: Niako_3534; 5'/3'-nucleotidase: Niako_3502, Niako_5275.
- UMP <=> Uracil. UMP + Diphosphate <=> Uracil + 5-Phospho-alpha-D-ribose 1-diphosphate (R00966, EC 2.4.2.9). Catalysed by uracil phosphoribosyltransferase: Niako_7008; pyrimidine operon attenuation protein / uracil phosphoribosyltransferase: Niako_1166, Niako_2206.
- Riboflavin <=> FMN. FMN + H2O <=> Riboflavin + Orthophosphate (R00548, EC 3.1.3.2). Catalysed by acid phosphatase (class A): Niako_3333.
- Thiamin diphosphate <=> Thiamin monophosphate. Thiamin diphosphate + H2O <=> Thiamin monophosphate + Orthophosphate (R00615, EC 3.6.1.-). Catalysed by ribosome biogenesis GTPase / thiamine phosphate phosphatase: Niako_5673.
- Thiamin diphosphate <=> Thiamin triphosphate. Thiamin diphosphate + ADP <=> Thiamin triphosphate + AMP (R11319, EC 2.7.4.3). Catalysed by adenylate kinase: Niako_1077, Niako_6073.
- 1-Phosphatidyl-D-myo-inositol <=> Inositol 1-phosphate. 1-Phosphatidyl-D-myo-inositol + H2O <=> Inositol 1-phosphate + 1,2-Diacyl-sn-glycerol (R03332, EC 3.1.4.3). Catalysed by phospholipase C: Niako_1110, Niako_2857.
- Inositol 1-phosphate <=> myo-Inositol. Inositol 1-phosphate + H2O <=> myo-Inositol + Orthophosphate (R01185, EC 3.1.3.25). Catalysed by myo-inositol-1(or 4)-monophosphatase: Niako_6319.
- Menaquinone <=> Menaquinol. Menaquinone + H+ + NADH <=> Menaquinol + NAD+ (R02964, EC 1.6.5.2). Catalysed by NAD(P)H dehydrogenase (quinone): Niako_0868; NAD(P)H dehydrogenase (quinone): Niako_0500.
- 2-Polyprenyl-6-methoxy-1,4-benzoquinone <=> 2-Polyprenyl-3-methyl-6-methoxy-1,4-benzoquinone. 2-Polyprenyl-6-methoxy-1,4-benzoquinone + S-Adenosyl-L-methionine <=> 2-Polyprenyl-3-methyl-6-methoxy-1,4-benzoquinone + S-Adenosyl-L-homocysteine (R08774). Catalysed by demethylmenaquinone methyltransferase / 2-methoxy-6-polyprenyl-1,4-benzoquinol methylase: Niako_5542.
- Links Ubiquinol and Ubiquinone. 2 Ubiquinol + Oxygen + 4 H+ <=> 2 Ubiquinone + 2 H2O + 4 H+ (R11325, EC 7.1.1.7). Catalysed by cytochrome bd ubiquinol oxidase subunit I: Niako_6344; cytochrome bd ubiquinol oxidase subunit II: Niako_6345.
- meso-2,6-Diaminoheptanedioate <=> UDP-N-acetylmuramoyl-L-alanyl-gamma-D-glutamyl-meso-2,6-diaminopimelate. ATP + UDP-N-acetylmuramoyl-L-alanyl-D-glutamate + meso-2,6-Diaminoheptanedioate <=> ADP + Orthophosphate + UDP-N-acetylmuramoyl-L-alanyl-gamma-D-glutamyl-meso-2,6-diaminopimelate (R02788, EC 6.3.2.13). Catalysed by UDP-N-acetylmuramoyl-L-alanyl-D-glutamate--2,6-diaminopimelate ligase: Niako_7319.
- UDP-N-acetylmuramoyl-L-alanyl-gamma-D-glutamyl-meso-2,6-diaminopimelate <=> UDP-N-acetylmuramoyl-L-alanyl-D-glutamyl-6-carboxy-L-lysyl-D-alanyl-D-alanine. ATP + UDP-N-acetylmuramoyl-L-alanyl-gamma-D-glutamyl-meso-2,6-diaminopimelate + D-Alanyl-D-alanine <=> ADP + Orthophosphate + UDP-N-acetylmuramoyl-L-alanyl-D-glutamyl-6-carboxy-L-lysyl-D-alanyl-D-alanine (R04617, EC 6.3.2.10). Catalysed by Alr-MurF fusion protein: Niako_5631; UDP-N-acetylmuramoyl-tripeptide--D-alanyl-D-alanine ligase: Niako_6992.
- UDP-N-acetylmuramoyl-L-alanyl-D-glutamyl-6-carboxy-L-lysyl-D-alanyl-D-alanine <=> Undecaprenyl-diphospho-N-acetylmuramoyl-L-alanyl-D-glutamyl-meso-2,6-diaminopimeloyl-D-alanyl-D-alanine. UDP-N-acetylmuramoyl-L-alanyl-D-glutamyl-6-carboxy-L-lysyl-D-alanyl-D-alanine + di-trans,poly-cis-Undecaprenyl phosphate <=> UMP + Undecaprenyl-diphospho-N-acetylmuramoyl-L-alanyl-D-glutamyl-meso-2,6-diaminopimeloyl-D-alanyl-D-alanine (R05630, EC 2.7.8.13). Catalysed by phospho-N-acetylmuramoyl-pentapeptide-transferase: Niako_7320.
- Undecaprenyl-diphospho-N-acetylmuramoyl-L-alanyl-D-glutamyl-meso-2,6-diaminopimeloyl-D-alanyl-D-alanine <=> Undecaprenyl-diphospho-N-acetylmuramoyl-(N-acetylglucosamine)-L-alanyl-D-glutamyl-meso-2,6-diaminopimeloyl-D-alanyl-D-alanine. Undecaprenyl-diphospho-N-acetylmuramoyl-L-alanyl-D-glutamyl-meso-2,6-diaminopimeloyl-D-alanyl-D-alanine + UDP-N-acetyl-alpha-D-glucosamine <=> Undecaprenyl-diphospho-N-acetylmuramoyl-(N-acetylglucosamine)-L-alanyl-D-glutamyl-meso-2,6-diaminopimeloyl-D-alanyl-D-alanine + UDP (R05032, EC 2.4.1.227). Catalysed by UDP-N-acetylglucosamine--N-acetylmuramyl-(pentapeptide) pyrophosphoryl-undecaprenol N-acetylglucosamine transferase: Niako_7323.
- Sucrose <=> D-Glucose + D-Fructose. Sucrose + H2O <=> D-Fructose + D-Glucose (R00801, EC 3.2.1.10, 3.2.1.20). Catalysed by oligo-1,6-glucosidase: Niako_3690; alpha-glucosidase: Niako_2410, Niako_2424, Niako_3108, Niako_3111, Niako_3739, Niako_3809, Niako_5387, Niako_6416.
- alpha,alpha-Trehalose <=> D-Glucose. alpha,alpha-Trehalose + H2O <=> 2 D-Glucose (R00010, EC 3.2.1.28). Catalysed by alpha,alpha-trehalase: Niako_6693.
- UDP-glucose <=> alpha,alpha'-Trehalose 6-phosphate. UDP-glucose + alpha-D-Glucose 6-phosphate <=> UDP + alpha,alpha'-Trehalose 6-phosphate (R02737, EC 2.4.1.15). Catalysed by trehalose 6-phosphate synthase/phosphatase: Niako_2197.
- alpha,alpha'-Trehalose 6-phosphate <=> alpha,alpha-Trehalose. alpha,alpha'-Trehalose 6-phosphate + H2O <=> alpha,alpha-Trehalose + Orthophosphate (R02778, EC 3.1.3.12). Catalysed by trehalose 6-phosphate synthase/phosphatase: Niako_2197.
- Cellobiose <=> D-Glucose. Cellobiose + H2O <=> 2 D-Glucose (R00306, EC 3.2.1.21). Catalysed by beta-glucosidase: Niako_0058, Niako_0825, Niako_2383, Niako_2441, Niako_2679, Niako_2849, Niako_6103, Niako_6813, Niako_7277.
- Cellulose <=> Cellodextrin. Cellulose + H2O <=> Cellulose + Cellodextrin (R11307, EC 3.2.1.4). Catalysed by endoglucanase: Niako_2370, Niako_2373, Niako_2437, Niako_3530, Niako_4179, Niako_5856, Niako_6173, Niako_6563, Niako_6809.
- Cellodextrin <=> Cellobiose. Cellodextrin + (n-2) H2O <=> (n-2) D-Glucose + Cellobiose (R02887, EC 3.2.1.21). Catalysed by beta-glucosidase: Niako_0058, Niako_0825, Niako_2383, Niako_2441, Niako_2679, Niako_2849, Niako_6103, Niako_6813, Niako_7277.
- Cellodextrin <=> Cellobiose (R11308, EC 3.2.1.4). Catalysed by endoglucanase: Niako_2370, Niako_2373, Niako_2437, Niako_3530, Niako_4179, Niako_5856, Niako_6173, Niako_6563, Niako_6809.
- beta-D-Glucoside <=> D-Glucose. beta-D-Glucoside + H2O <=> D-Glucose + ROH (R03527, EC 3.2.1.21). Catalysed by beta-glucosidase: Niako_0058, Niako_0825, Niako_2383, Niako_2441, Niako_2679, Niako_2849, Niako_6103, Niako_6813, Niako_7277.
- D-Glucuronolactone <=> D-Glucarate. D-Glucuronolactone + NAD+ + 2 H2O <=> D-Glucarate + NADH + H+ (R02957, EC 1.2.1.3). Catalysed by aldehyde dehydrogenase (NAD+): Niako_6612.
- D-Glucarate <=> 5-Dehydro-4-deoxy-D-glucarate. D-Glucarate <=> 5-Dehydro-4-deoxy-D-glucarate + H2O (R02752, EC 4.2.1.40). Catalysed by glucarate dehydratase: Niako_2688.
- D-Glucarate <=> 2-Dehydro-3-deoxy-D-glucarate. D-Glucarate <=> 2-Dehydro-3-deoxy-D-glucarate + H2O (R08056, EC 4.2.1.40). Catalysed by glucarate dehydratase: Niako_2688.
- 3-Dehydro-L-gulonate <=> (4R,5S)-4,5,6-Trihydroxy-2,3-dioxohexanoate. 3-Dehydro-L-gulonate + NAD+ <=> (4R,5S)-4,5,6-Trihydroxy-2,3-dioxohexanoate + NADH + H+ (R02637, EC 1.1.1.130). Catalysed by 3-dehydro-L-gulonate 2-dehydrogenase: Niako_3650.
- 3-Dehydro-L-gulonate <=> (4R,5S)-4,5,6-Trihydroxy-2,3-dioxohexanoate. 3-Dehydro-L-gulonate + NADP+ <=> (4R,5S)-4,5,6-Trihydroxy-2,3-dioxohexanoate + NADPH + H+ (R02639, EC 1.1.1.130). Catalysed by 3-dehydro-L-gulonate 2-dehydrogenase: Niako_3650.
- L-Arabinonate <=> 2-Dehydro-3-deoxy-L-arabinonate. L-Arabinonate <=> 2-Dehydro-3-deoxy-L-arabinonate + H2O (R02522, EC 4.2.1.25). Catalysed by L-arabonate dehydrase: Niako_2843.
- L-Arabinose <=> L-Ribulose (R01761, EC 5.3.1.4). Catalysed by L-arabinose isomerase: Niako_0711, Niako_3638.
- O-Succinyl-L-homoserine <=> L-Homocysteine. O-Succinyl-L-homoserine + Hydrogen sulfide <=> L-Homocysteine + Succinate (R01288, EC 2.5.1.-). Catalysed by O-succinylhomoserine sulfhydrylase: Niako_6990.
- Indole-3-acetaldehyde <=> Indole-3-acetate. Indole-3-acetaldehyde + NAD+ + H2O <=> Indole-3-acetate + NADH + H+ (R02678, EC 1.2.1.3). Catalysed by aldehyde dehydrogenase (NAD+): Niako_6612.
- Phenylacetyl-CoA <=> Phenylacetic acid. Phenylacetyl-CoA + H2O <=> Phenylacetic acid + CoA (R09840, EC 3.1.2.-). Catalysed by acyl-CoA thioesterase: Niako_6202.
- L-Formylkynurenine <=> Formylanthranilate. L-Formylkynurenine + H2O <=> Formylanthranilate + L-Alanine (R03936, EC 3.7.1.3). Catalysed by kynureninase: Niako_4558.
- Anthranilate <=> L-Kynurenine. L-Kynurenine + H2O <=> Anthranilate + L-Alanine (R00987, EC 3.7.1.3). Catalysed by kynureninase: Niako_4558.
- 3-Hydroxyanthranilate <=> Cinnavalininate. 2 3-Hydroxyanthranilate + 4 Oxygen <=> Cinnavalininate + 2 Superoxide + 2 Hydrogen peroxide + 2 H+ (R02670, EC 1.11.1.21). Catalysed by catalase-peroxidase: Niako_1418.
- Nicotinate D-ribonucleotide <=> Nicotinate D-ribonucleoside. Nicotinate D-ribonucleotide + H2O <=> Nicotinate D-ribonucleoside + Orthophosphate (R03346, EC 3.1.3.5). Catalysed by 5'-nucleotidase: Niako_3534; 5'/3'-nucleotidase: Niako_3502, Niako_5275.
- Nicotinate D-ribonucleoside <=> Nicotinate. Nicotinate D-ribonucleoside + Orthophosphate <=> Nicotinate + alpha-D-Ribose 1-phosphate + H+ (R02295, EC 2.4.2.1). Catalysed by purine-nucleoside phosphorylase: Niako_0188, Niako_0381.
- NAD+ <=> NADP+. ATP + NAD+ <=> ADP + NADP+ (R00104, EC 2.7.1.23). Catalysed by NAD+ kinase: Niako_6591.
- NAD+ <=> Nicotinamide. NAD+ + Histone N6-acetyl-L-lysine + H2O <=> Nicotinamide + Histone-L-lysine + O-Acetyl-ADP-ribose + H+ (R10633, EC 2.3.1.286). Catalysed by NAD-dependent protein deacetylase/lipoamidase: Niako_2054.
- NAD+ <=> Nicotinamide. NAD+ + Protein N6-acetyl-L-lysine + H2O <=> Nicotinamide + Protein lysine + O-Acetyl-ADP-ribose + H+ (R10634, EC 2.3.1.286). Catalysed by NAD-dependent protein deacetylase/lipoamidase: Niako_2054.
- NAD+ <=> NADP+. NADPH + NAD+ + H+ <=> NADP+ + NADH + H+ (R13176, EC 7.1.1.1). Catalysed by proton-translocating NAD(P)+ transhydrogenase subunit alpha: Niako_4588, Niako_4589; proton-translocating NAD(P)+ transhydrogenase subunit beta: Niako_4587.
- dGDP <=> dGTP. dGTP + Pyruvate <=> dGDP + Phosphoenolpyruvate (R01858, EC 2.7.1.40). Catalysed by pyruvate kinase: Niako_0980.
- dGDP <=> dGMP. ATP + dGMP <=> ADP + dGDP (R02090, EC 2.7.4.8). Catalysed by guanylate kinase: Niako_6582.
- dCDP <=> dCMP. ATP + dCMP <=> ADP + dCDP (R01665, EC 2.7.4.25). Catalysed by CMP/dCMP kinase: Niako_4724.
- Links Enzyme N6-(lipoyl)lysine + 4-Methyl-2-oxopentanoate and [Dihydrolipoyllysine-residue (2-methylpropanoyl)transferase] S-(3-methylbutanoyl)dihydrolipoyllysine. 4-Methyl-2-oxopentanoate + Enzyme N6-(lipoyl)lysine <=> [Dihydrolipoyllysine-residue (2-methylpropanoyl)transferase] S-(3-methylbutanoyl)dihydrolipoyllysine + CO2 (R01702, EC 1.2.4.4). Catalysed by 2-oxoisovalerate dehydrogenase E1 component: Niako_0184, Niako_6452.
- GDP-mannose <=> GDP-D-mannuronate. GDP-mannose + H2O + 2 NAD+ <=> GDP-D-mannuronate + 2 NADH + 2 H+ (R00880, EC 1.1.1.132). Catalysed by GDP-mannose 6-dehydrogenase: Niako_7100.
- (Alginate)n <=> Oligouronide with 4-deoxy-alpha-L-erythro-hex-4-enopyranuronosyl group (R03706, EC 4.2.2.3). Catalysed by poly(beta-D-mannuronate) lyase: Niako_3531, Niako_4993, Niako_5224.
- 1,4-beta-D-Mannan <=> D-Mannose. 1,4-beta-D-Mannan + (n-1) H2O <=> n D-Mannose (R01332, EC 3.2.1.78). Catalysed by mannan endo-1,4-beta-mannosidase: Niako_4395.
- L-Alanine <=> Pyruvate. L-Alanine + NAD+ + H2O <=> Pyruvate + Ammonia + NADH + H+ (R00396, EC 1.4.1.1). Catalysed by alanine dehydrogenase: Niako_6955.
- L-Alanine <=> D-Alanine (R00401, EC 5.1.1.1). Catalysed by Alr-MurF fusion protein: Niako_5631.
- 2,3-Dihydroxytoluene <=> 2-Hydroxy-6-keto-2,4-heptadienoate. 2,3-Dihydroxytoluene + Oxygen <=> 2-Hydroxy-6-keto-2,4-heptadienoate (R04089, EC 1.13.11.2). Catalysed by catechol 2,3-dioxygenase: Niako_3352.
- Formate <=> CO2. Formate + NAD+ <=> H+ + CO2 + NADH (R00519, EC 1.17.1.9). Catalysed by formate dehydrogenase major subunit: Niako_2302.
- L-Citrulline <=> L-Arginine. L-Arginine + H2O <=> L-Citrulline + Ammonia (R00552, EC 3.5.3.6). Catalysed by arginine deiminase: Niako_0984.
- Indole <=> L-Tryptophan. L-Serine + Indole <=> L-Tryptophan + H2O (R00674, EC 4.2.1.20). Catalysed by tryptophan synthase alpha chain: Niako_0363; tryptophan synthase beta chain: Niako_0362.
- Pyridoxal phosphate <=> Pyridoxamine phosphate. Pyridoxamine phosphate + H2O + Oxygen <=> Pyridoxal phosphate + Ammonia + Hydrogen peroxide (R00277, EC 1.4.3.5). Catalysed by pyridoxamine 5'-phosphate oxidase: Niako_6026.
- D-Gluconic acid <=> D-Glucono-1,5-lactone. D-Glucono-1,5-lactone + H2O <=> D-Gluconic acid (R01519, EC 3.1.1.17). Catalysed by gluconolactonase: Niako_0685, Niako_2021, Niako_3781.
- D-Gluconic acid <=> 6-Phospho-D-gluconate. ATP + D-Gluconic acid <=> ADP + 6-Phospho-D-gluconate (R01737, EC 2.7.1.12). Catalysed by gluconokinase: Niako_2839, Niako_4440.
- 2-Dehydro-3-deoxy-D-gluconate <=> (4S)-4,6-Dihydroxy-2,5-dioxohexanoate. 2-Dehydro-3-deoxy-D-gluconate + NAD+ <=> (4S)-4,6-Dihydroxy-2,5-dioxohexanoate + NADH + H+ (R01542, EC 1.1.1.127). Catalysed by 2-dehydro-3-deoxy-D-gluconate 5-dehydrogenase: Niako_0725.
- O-Phospho-L-serine <=> L-Cysteine. O-Phospho-L-serine + Hydrogen sulfide <=> L-Cysteine + Orthophosphate (R07274, EC 2.5.1.47). Catalysed by cysteine synthase: Niako_6979.
- Thymidine <=> dTMP. ATP + Thymidine <=> ADP + dTMP (R01567, EC 2.7.1.21). Catalysed by thymidine kinase: Niako_5031.
- dTTP <=> dTMP. dTTP + H2O <=> dTMP + Diphosphate (R11323, EC 3.6.1.-). Catalysed by nucleoside triphosphate pyrophosphatase: Niako_1626.
- Thymidine <=> dTMP. dTMP + H2O <=> Thymidine + Orthophosphate (R01569, EC 3.1.3.5). Catalysed by 5'-nucleotidase: Niako_3534; 5'/3'-nucleotidase: Niako_3502, Niako_5275.
- 7,8-Diaminononanoate <=> 8-Amino-7-(carboxyamino)nonanoate. 7,8-Diaminononanoate + CO2 <=> 8-Amino-7-(carboxyamino)nonanoate (R12933, EC 6.3.3.3). Catalysed by dethiobiotin synthetase: Niako_0916.
- 3-Hydroxypimeloyl-CoA <=> 3-Oxopimeloyl-CoA. 3-Hydroxypimeloyl-CoA + NAD+ <=> 3-Oxopimeloyl-CoA + NADH + H+ (R05305, EC 1.1.1.35). Catalysed by 3-hydroxyacyl-CoA dehydrogenase: Niako_7332.
- 3-Oxopimeloyl-CoA <=> Glutaryl-CoA. 3-Oxopimeloyl-CoA + CoA <=> Glutaryl-CoA + Acetyl-CoA (R05586, EC 2.3.1.16). Catalysed by acetyl-CoA acyltransferase: Niako_5586.
- Biotin <=> Biotinyl-5'-AMP. ATP + Biotin <=> Diphosphate + Biotinyl-5'-AMP (R01074, EC 6.3.4.15). Catalysed by BirA family transcriptional regulator, biotin operon repressor / biotin---[acetyl-CoA-carboxylase] ligase: Niako_5768.
- Biotinyl-5'-AMP <=> Holo-[carboxylase]. Biotinyl-5'-AMP + Apo-[carboxylase] <=> AMP + Holo-[carboxylase] (R05145, EC 6.3.4.15). Catalysed by BirA family transcriptional regulator, biotin operon repressor / biotin---[acetyl-CoA-carboxylase] ligase: Niako_5768.
- Allantoate <=> (S)-Ureidoglycine. Allantoate + H2O <=> (S)-Ureidoglycine + Ammonia + CO2 (R02423, EC 3.5.3.9). Catalysed by allantoate deiminase: Niako_0440.
- (S)-Ureidoglycine <=> (S)-Ureidoglycolate. (S)-Ureidoglycine + H2O <=> (S)-Ureidoglycolate + Ammonia (R05554, EC 3.5.3.26). Catalysed by (S)-ureidoglycine aminohydrolase: Niako_0439.
- Urea <=> HCO3-. Urea + 2 H2O <=> HCO3- + 2 Ammonia (R13420, EC 3.5.1.5). Catalysed by urease subunit alpha: Niako_0448; urease subunit beta: Niako_0449; urease subunit gamma: Niako_0450.
- HCO3- <=> CO2. HCO3- + H+ <=> CO2 + H2O (R10092, EC 4.2.1.1). Catalysed by carbonic anhydrase: Niako_0045, Niako_2022, Niako_3370, Niako_6657.
- Starch <=> alpha-D-Glucose. Starch + H2O <=> D-Glucose + Starch (R01790, EC 3.2.1.3). Catalysed by glucan 1,4-alpha-glucosidase: Niako_1659.
- Starch <=> Dextrin. Starch <=> Dextrin + Maltose (R02112, EC 3.2.1.1). Catalysed by alpha-amylase: Niako_3192; maltose alpha-D-glucosyltransferase / alpha-amylase: Niako_0703.
- Maltodextrin <=> Maltose. Maltodextrin + H2O <=> Maltose (R11262, EC 3.2.1.1). Catalysed by alpha-amylase: Niako_3192; maltose alpha-D-glucosyltransferase / alpha-amylase: Niako_0703.
- Maltose <=> D-Glucose. Maltose + H2O <=> 2 D-Glucose (R00028, EC 3.2.1.20). Catalysed by alpha-glucosidase: Niako_2410, Niako_2424, Niako_3108, Niako_3111, Niako_3739, Niako_3809, Niako_5387, Niako_6416.
- Maltose <=> alpha,alpha-Trehalose (R01557, EC 5.4.99.16). Catalysed by maltose alpha-D-glucosyltransferase / alpha-amylase: Niako_0703.
- Maltose <=> D-Glucose. Amylose + n D-Glucose <=> n Maltose (R05196, EC 2.4.1.25). Catalysed by 4-alpha-glucanotransferase: Niako_2562.
- 4a-Hydroxytetrahydrobiopterin <=> Dihydrobiopterin. 4a-Hydroxytetrahydrobiopterin <=> Dihydrobiopterin + H2O (R04734, EC 4.2.1.96). Catalysed by 4a-hydroxytetrahydrobiopterin dehydratase: Niako_6432.
- Tetrahydrobiopterin <=> 7,8-Dihydrobiopterin. Tetrahydrobiopterin + NADP+ <=> 7,8-Dihydrobiopterin + NADPH + H+ (R11765, EC 1.5.1.3). Catalysed by dihydrofolate reductase: Niako_4591.
- O-Acetyl-L-serine <=> S-Sulfo-L-cysteine. O-Acetyl-L-serine + Thiosulfate <=> S-Sulfo-L-cysteine + Acetate (R03132, EC 2.5.1.144). Catalysed by S-sulfo-L-cysteine synthase (O-acetyl-L-serine-dependent): Niako_0944.
- Naringenin 7-O-beta-D-glucoside <=> Naringin. Naringin + H2O <=> Naringenin 7-O-beta-D-glucoside + beta-L-Rhamnose (R13064, EC 3.2.1.40). Catalysed by alpha-L-rhamnosidase: Niako_2527, Niako_3590, Niako_3601, Niako_3653, Niako_5002.
- Naringenin <=> Naringenin 7-O-beta-D-glucoside. Naringenin 7-O-beta-D-glucoside + H2O <=> Naringenin + beta-D-Glucose (R13081, EC 3.2.1.21). Catalysed by beta-glucosidase: Niako_0058, Niako_0825, Niako_2383, Niako_2441, Niako_2679, Niako_2849, Niako_6103, Niako_6813, Niako_7277.
- N-Acetylneuraminate <=> N-Acetyl-D-mannosamine. N-Acetylneuraminate <=> N-Acetyl-D-mannosamine + Pyruvate (R01811, EC 4.1.3.3). Catalysed by N-acetylneuraminate lyase: Niako_0564.
- (S)-4-Hydroxymandelonitrile <=> Dhurrin. Dhurrin + H2O <=> (S)-4-Hydroxymandelonitrile + beta-D-Glucose (R10035, EC 3.2.1.21). Catalysed by beta-glucosidase: Niako_0058, Niako_0825, Niako_2383, Niako_2441, Niako_2679, Niako_2849, Niako_6103, Niako_6813, Niako_7277.
- 3-Dehydrosphinganine <=> Oxidized ceramide. 3-Dehydrosphinganine + Acyl-CoA <=> Oxidized ceramide + CoA (R13552, EC 2.3.1.-). Catalysed by bacterial ceramide synthase: Niako_1294.
- N-Acylsphingosine <=> Glucosylceramide. Glucosylceramide + H2O <=> D-Glucose + N-Acylsphingosine (R01498, EC 3.2.1.45). Catalysed by glucosylceramidase: Niako_0670, Niako_6169, Niako_6170.
- Galactosylceramide <=> GM4. Galactosylceramide + N-Acetylneuraminate <=> GM4 + H2O (R04018, EC 3.2.1.18). Catalysed by sialidase-1: Niako_0563, Niako_2799, Niako_5013.
- Galactosylceramide <=> Sulfatide. Sulfatide + H2O <=> Galactosylceramide + Sulfate (R04856, EC 3.1.6.1). Catalysed by arylsulfatase: Niako_3746.
- Reduced FMN <=> Dimethylbenzimidazole. Reduced FMN + Oxygen <=> Dimethylbenzimidazole + D-Erythrose 4-phosphate + H2O (R09083, EC 1.13.11.79). Catalysed by 5,6-dimethylbenzimidazole synthase: Niako_0863.
- Reduced FMN <=> Prenylated FMNH2. Dimethylallyl phosphate + Reduced FMN <=> Prenylated FMNH2 + Orthophosphate (R11225, EC 2.5.1.129). Catalysed by flavin prenyltransferase: Niako_4538.
- L-Ribulose 5-phosphate <=> L-Ribulose. ATP + L-Ribulose <=> ADP + L-Ribulose 5-phosphate (R02439, EC 2.7.1.16). Catalysed by L-ribulokinase: Niako_3636.
- Molybdoenzyme molybdenum cofactor <=> Cytidylyl molybdenum cofactor. Molybdoenzyme molybdenum cofactor + CTP <=> Cytidylyl molybdenum cofactor + Diphosphate (R11582, EC 2.7.7.76). Catalysed by molybdenum cofactor cytidylyltransferase: Niako_0550.
- 5-Oxoproline <=> L-Glutamate. ATP + 5-Oxoproline + 2 H2O <=> ADP + Orthophosphate + L-Glutamate (R00251, EC 3.5.2.9). Catalysed by 5-oxoprolinase (ATP-hydrolysing) subunit A: Niako_1616.
- Propanoate <=> Propanoyl-CoA. ATP + Propanoate + CoA <=> AMP + Diphosphate + Propanoyl-CoA (R00925, EC 6.2.1.1). Catalysed by acetyl-CoA synthetase: Niako_2287, Niako_6662.
- D-Tagatose 6-phosphate <=> D-Tagatose 1,6-bisphosphate. D-Tagatose 6-phosphate + ATP <=> D-Tagatose 1,6-bisphosphate + ADP (R03236, EC 2.7.1.11). Catalysed by 6-phosphofructokinase 1: Niako_0981; 6-phosphofructokinase 2: Niako_1866.
- D-Tagatose 6-phosphate <=> D-Tagatose 1,6-bisphosphate. CTP + D-Tagatose 6-phosphate <=> CDP + D-Tagatose 1,6-bisphosphate (R03237, EC 2.7.1.11). Catalysed by 6-phosphofructokinase 1: Niako_0981; 6-phosphofructokinase 2: Niako_1866.
- D-Tagatose 6-phosphate <=> D-Tagatose 1,6-bisphosphate. UTP + D-Tagatose 6-phosphate <=> UDP + D-Tagatose 1,6-bisphosphate (R03238, EC 2.7.1.11). Catalysed by 6-phosphofructokinase 1: Niako_0981; 6-phosphofructokinase 2: Niako_1866.
- D-Tagatose 6-phosphate <=> D-Tagatose 1,6-bisphosphate. ITP + D-Tagatose 6-phosphate <=> IDP + D-Tagatose 1,6-bisphosphate (R03239, EC 2.7.1.11). Catalysed by 6-phosphofructokinase 1: Niako_0981; 6-phosphofructokinase 2: Niako_1866.
- myo-Inositol 4-phosphate <=> myo-Inositol. myo-Inositol 4-phosphate + H2O <=> myo-Inositol + Orthophosphate (R01186, EC 3.1.3.25). Catalysed by myo-inositol-1(or 4)-monophosphatase: Niako_6319.
- Agmatine <=> N-Carbamoylputrescine. Agmatine + H2O <=> N-Carbamoylputrescine + Ammonia (R01416, EC 3.5.3.12). Catalysed by agmatine deiminase: Niako_4381.
- N-Carbamoylputrescine <=> Putrescine. N-Carbamoylputrescine + H2O <=> Putrescine + CO2 + Ammonia (R01152, EC 3.5.1.53). Catalysed by N-carbamoylputrescine amidase: Niako_4382.
- 4-Aminobutyraldehyde <=> 4-Aminobutanoate. 4-Aminobutyraldehyde + NADP+ + H2O <=> 4-Aminobutanoate + NADPH + H+ (R01986, EC 1.2.1.3). Catalysed by aldehyde dehydrogenase (NAD+): Niako_6612.
- 4-Aminobutyraldehyde <=> 4-Aminobutanoate. 4-Aminobutyraldehyde + NAD+ + H2O <=> 4-Aminobutanoate + NADH + H+ (R02549, EC 1.2.1.3). Catalysed by aldehyde dehydrogenase (NAD+): Niako_6612.
- 3,4-Dihydroxymandelaldehyde <=> 3,4-Dihydroxyphenylethyleneglycol. 3,4-Dihydroxyphenylethyleneglycol + NAD+ <=> 3,4-Dihydroxymandelaldehyde + NADH + H+ (R04880, EC 1.1.1.1). Catalysed by alcohol dehydrogenase, propanol-preferring: Niako_2293.
- L-Glutamate 5-semialdehyde <=> L-Glutamate. L-Glutamate 5-semialdehyde + NAD+ + H2O <=> L-Glutamate + NADH + H+ (R00245, EC 1.2.1.88). Catalysed by 1-pyrroline-5-carboxylate dehydrogenase: Niako_1165.
- 3'-Phosphoadenylyl sulfate <=> Adenylyl sulfate. 3'-Phosphoadenylyl sulfate + H2O <=> Adenylyl sulfate + Orthophosphate (R00508, EC 3.1.3.7). Catalysed by bifunctional oligoribonuclease and PAP phosphatase NrnA: Niako_2016.
- Parapyruvate <=> Pyruvate. Parapyruvate <=> 2 Pyruvate (R00008, EC 4.1.3.17). Catalysed by 4-hydroxy-4-methyl-2-oxoglutarate aldolase: Niako_2838.
- D-Galactose <=> D-Tagatose (R13545, EC 5.3.1.4). Catalysed by L-arabinose isomerase: Niako_0711, Niako_3638.
- UDP-L-arabinose <=> UDP-L-arabinofuranose (R09009, EC 5.4.99.9). Catalysed by UDP-galactopyranose mutase: Niako_0014.
- Arabinan <=> L-Arabinose. Arabinan + H2O <=> Arabinan + L-Arabinose (R01762, EC 3.2.1.55). Catalysed by alpha-L-arabinofuranosidase: Niako_0709, Niako_0727, Niako_0807, Niako_2439.
- Lactose <=> alpha-D-Glucose + D-Galactose. Lactose + H2O <=> alpha-D-Glucose + D-Galactose (R01678, EC 3.2.1.23). Catalysed by beta-galactosidase: Niako_2078, Niako_2381, Niako_2384, Niako_2812, Niako_3555, Niako_3612, Niako_3615, Niako_4121, Niako_5374.
- Raffinose <=> Sucrose. Raffinose + H2O <=> D-Galactose + Sucrose (R01103, EC 3.2.1.22). Catalysed by alpha-galactosidase: Niako_0680, Niako_1468, Niako_1475, Niako_3453, Niako_5379.
- Melibiose <=> D-Glucose. Melibiose + H2O <=> D-Galactose + D-Glucose (R01101, EC 3.2.1.22). Catalysed by alpha-galactosidase: Niako_0680, Niako_1468, Niako_1475, Niako_3453, Niako_5379.
- D-Gal alpha 1->6D-Gal alpha 1->6D-Glucose <=> D-Galactose. D-Gal alpha 1->6D-Gal alpha 1->6D-Glucose + H2O <=> D-Galactose + Melibiose (R05549, EC 3.2.1.22). Catalysed by alpha-galactosidase: Niako_0680, Niako_1468, Niako_1475, Niako_3453, Niako_5379.
- Raffinose <=> Stachyose. Stachyose + H2O <=> Raffinose + D-Galactose (R03634, EC 3.2.1.22). Catalysed by alpha-galactosidase: Niako_0680, Niako_1468, Niako_1475, Niako_3453, Niako_5379.
- sn-Glycerol 3-phosphate <=> Glycerone phosphate. sn-Glycerol 3-phosphate + NAD+ <=> Glycerone phosphate + NADH + H+ (R00842, EC 1.1.1.94). Catalysed by glycerol-3-phosphate dehydrogenase (NAD(P)+): Niako_6847.
- sn-Glycerol 3-phosphate <=> Glycerone phosphate. sn-Glycerol 3-phosphate + NADP+ <=> Glycerone phosphate + NADPH + H+ (R00844, EC 1.1.1.94). Catalysed by glycerol-3-phosphate dehydrogenase (NAD(P)+): Niako_6847.
- sn-Glycerol 3-phosphate <=> Glycerol. ATP + Glycerol <=> ADP + sn-Glycerol 3-phosphate (R00847, EC 2.7.1.30). Catalysed by glycerol kinase: Niako_0070, Niako_0720.
- sn-Glycerol 3-phosphate <=> Glycerone phosphate. sn-Glycerol 3-phosphate + FAD <=> Glycerone phosphate + FADH2 (R00848, EC 1.1.5.3). Catalysed by glycerol-3-phosphate dehydrogenase: Niako_0717.
- sn-Glycerol 3-phosphate <=> 1-Acyl-sn-glycerol 3-phosphate. Acyl phosphate + sn-Glycerol 3-phosphate <=> 1-Acyl-sn-glycerol 3-phosphate + Orthophosphate (R12241, EC 2.3.1.275). Catalysed by acyl phosphate:glycerol-3-phosphate acyltransferase: Niako_2633.
- 1,2-Diacyl-sn-glycerol <=> Phosphatidate. ATP + 1,2-Diacyl-sn-glycerol <=> ADP + Phosphatidate (R02240, EC 2.7.1.107). Catalysed by diacylglycerol kinase (ATP): Niako_5659.
- N-Acetyl-D-glucosamine 6-phosphate <=> D-Glucosamine 6-phosphate. N-Acetyl-D-glucosamine 6-phosphate + H2O <=> D-Glucosamine 6-phosphate + Acetate (R02059, EC 3.5.1.25). Catalysed by N-acetylglucosamine-6-phosphate deacetylase: Niako_6322.
- N-Acetyl-D-glucosamine 6-phosphate <=> N-Acetylmuramic acid 6-phosphate. (R)-Lactate + N-Acetyl-D-glucosamine 6-phosphate <=> N-Acetylmuramic acid 6-phosphate + H2O (R08555, EC 4.2.1.126). Catalysed by N-acetylmuramic acid 6-phosphate etherase: Niako_4514.
- Lactosylceramide <=> Globotriaosylceramide. H2O + Globotriaosylceramide <=> D-Galactose + Lactosylceramide (R05961, EC 3.2.1.22). Catalysed by alpha-galactosidase: Niako_0680, Niako_1468, Niako_1475, Niako_3453, Niako_5379.
- Globotriaosylceramide <=> Globoside. H2O + Globoside <=> N-Acetyl-D-galactosamine + Globotriaosylceramide (R05963, EC 3.2.1.52). Catalysed by hexosaminidase: Niako_3959, Niako_4373, Niako_7263.
- GM3 <=> GM2. GM2 + H2O <=> GM3 + N-Acetyl-D-galactosamine (R06004, EC 3.2.1.52). Catalysed by hexosaminidase: Niako_3959, Niako_4373, Niako_7263.
- Pectate <=> 4-(4-Deoxy-alpha-D-gluc-4-enuronosyl)-D-galacturonate. Pectate <=> 4-(4-Deoxy-alpha-D-gluc-4-enuronosyl)-D-galacturonate + Pectate (R02361, EC 4.2.2.2). Catalysed by pectate lyase: Niako_4603.
- 4-(4-Deoxy-alpha-D-gluc-4-enuronosyl)-D-galacturonate <=> 5-Dehydro-4-deoxy-D-glucuronate. 4-(4-Deoxy-alpha-D-gluc-4-enuronosyl)-D-galacturonate <=> 2 5-Dehydro-4-deoxy-D-glucuronate (R04382, EC 4.2.2.6). Catalysed by oligogalacturonide lyase: Niako_0740.
- 5-Dehydro-4-deoxy-D-glucuronate <=> (4S)-4,6-Dihydroxy-2,5-dioxohexanoate (R04383, EC 5.3.1.17). Catalysed by 4-deoxy-L-threo-5-hexosulose-uronate ketol-isomerase: Niako_0726.
- Digalacturonate <=> 4-Deoxy-L-threo-hex-4-enopyranuronate. Digalacturonate <=> 4-Deoxy-L-threo-hex-4-enopyranuronate + D-Galacturonate (R13198, EC 4.2.2.6). Catalysed by oligogalacturonide lyase: Niako_0740.
- 4-Deoxy-L-threo-hex-4-enopyranuronate <=> 5-Dehydro-4-deoxy-D-glucuronate (R13196, EC 4.2.99.25). Catalysed by unsaturated pyranuronate lyase: Niako_0386, Niako_5222.
- Ethanolamine <=> Acetaldehyde. Ethanolamine <=> Acetaldehyde + Ammonia (R00749, EC 4.3.1.7). Catalysed by ethanolamine ammonia-lyase large subunit: Niako_0391; ethanolamine ammonia-lyase small subunit: Niako_0392.
- CDP-diacylglycerol <=> Phosphatidylglycerophosphate. CDP-diacylglycerol + sn-Glycerol 3-phosphate <=> CMP + Phosphatidylglycerophosphate (R01801, EC 2.7.8.5). Catalysed by CDP-diacylglycerol---glycerol-3-phosphate 3-phosphatidyltransferase: Niako_2845.
- Phosphatidylglycerophosphate <=> Phosphatidylglycerol. Phosphatidylglycerophosphate + H2O <=> Phosphatidylglycerol + Orthophosphate (R02029, EC 3.1.3.27). Catalysed by phosphatidylglycerophosphatase A: Niako_1291.
- CDP-diacylglycerol + Phosphatidylglycerol <=> Cardiolipin. Phosphatidylglycerol + CDP-diacylglycerol <=> Cardiolipin + CMP (R02030, EC 2.7.8.41). Catalysed by cardiolipin synthase (CMP-forming): Niako_2279.
- Cardiolipin <=> Phosphatidylglycerol. 2 Phosphatidylglycerol <=> Cardiolipin + Glycerol (R07390, EC 2.7.8.-). Catalysed by cardiolipin synthase A/B: Niako_3669.
